AGORA2 Mycobacterium abscessus M93: Nucleotide interconversion
Organism: Mycobacterium abscessus M93
52 reactions and 37 genes.
Reactions are grouped by the subsystem they have in other AGORA2 strains.

reaction | equation | compartment | EC | gene rule | PMID
Adenylate Kinase | AMP + ATP <=> 2 ADP | cytoplasm | 2.7.4.3 | 1149134.5.1063_17.peg | -
adenylate kinase (Inorganic triphosphate) | AMP + triphosphate(5-) <=> ADP + Diphosphate | cytoplasm | 2.7.4.3 | OUW_RS18745 | -
Adentylate Kinase (GTP) | AMP + GTP <=> ADP + GDP | cytoplasm | 2.7.4.10, 2.7.4.4 | 1149134.5.1063_17.peg | -
Adenylate Cyclase | ATP => 3,5-cyclic AMP(1-) + Diphosphate | cytoplasm | 4.6.1.1 | OUW_RS21860 or OUW_RS09305 or OUW_RS12060 or OUW_RS05540 or OUW_RS12060 or OUW_RS09305 or OUW_RS05540 or OUW_RS21860 | -
Adenosine Kinase | Adenosine + ATP => ADP + AMP + proton | cytoplasm | 2.7.1.20, 2.7.1.74 | OUW_RS03125 | -
ADPribose Diphosphatase | ADPribose + Water => AMP + 2 proton + alpha-D-Ribose 5-phosphate | cytoplasm | 3.6.1.13 | OUW_RS23585 | -
Adenylosuccinate Synthase | L-aspartate + GTP + IMP => N6-(1,2-Dicarboxyethyl)-AMP + GDP + 2 proton + hydrogenphosphate | cytoplasm | 6.3.4.4 | 1149134.5.4621.peg | -
3, 5-Bisphosphate Nucleotidase | Water + adenosine 3,5-bismonophosphate(4-) => AMP + hydrogenphosphate | cytoplasm | 3.1.3.7, 3.1.3.97 | - | -
Cytidylate Kinase (CMP) | ATP + CMP <=> ADP + CDP | cytoplasm | 2.7.4.14, 2.7.4.25 | OUW_RS23555 | -
adenylate kinase (CTP) | AMP + CTP <=> ADP + CDP | cytoplasm | - | 1149134.5.1063_17.peg | -
Nucleoside-Diphosphate Kinase (ATP:CDP) | ATP + CDP <=> ADP + CTP | cytoplasm | 2.7.4.6 | OUW_RS04770 | -
Ribonucleoside-Diphosphate Reductase (CDP) | CDP + Reduced thioredoxin => dCDP + Water + Oxidized thioredoxin | cytoplasm | 1.17.4.1 | OUW_RS16830 and OUW_RS16825 and OUW_RS16710 | -
adenylate kinase (dCTP) | AMP + dCTP <=> ADP + dCDP | cytoplasm | - | 1149134.5.1063_17.peg | -
Cytidylate Kinase (dCMP) | ATP + dCMP <=> ADP + dCDP | cytoplasm | 2.7.4.13, 2.7.4.14, 2.7.4.25 | OUW_RS23555 | -
Nucleoside-Diphosphate Kinase (ATP:dCDP) | ATP + dCDP <=> ADP + dCTP | cytoplasm | 2.7.4.6 | OUW_RS04770 | -
Deoxyadenosine Deaminase | 2-deoxyadenosine + Water + proton => Deoxyinosine + Ammonium | cytoplasm | 3.5.4.4 | OUW_RS18135 | -
Deoxyguanylate Kinase (dGMP:ATP) | ATP + dGMP <=> ADP + dGDP | cytoplasm | 2.7.4.12, 2.7.4.13, 2.7.4.8 | OUW_RS13205 | -
adenylate kinase (dGTP) | AMP + dGTP <=> ADP + dGDP | cytoplasm | - | 1149134.5.1063_17.peg | -
Nucleoside-Diphosphate Kinase (ATP:dGDP) | ATP + dGDP <=> ADP + dGTP | cytoplasm | 2.7.4.6 | OUW_RS04770 | -
Deoxyuridine Phosphorylase | Deoxyuridine + hydrogenphosphate <=> 2-Deoxy-D-ribose 1-phosphate + uracil | cytoplasm | 2.4.2.1, 2.4.2.2, 2.4.2.3, 2.4.2.4 | OUW_RS18085 | -
Guanosine ribohydrolase | Guanosine + Water => Guanine + D-ribose | cytoplasm | 3.2.2.1 | OUW_RS18335 | -
IMP Dehydrogenase | Water + IMP + Nicotinamide adenine dinucleotide => proton + Nicotinamide adenine dinucleotide - reduced + Xanthosine 5-phosphate | cytoplasm | 1.1.1.205 | 1149134.5.1139_19.peg | -
GMP Synthase | ATP + L-glutamine + Water + Xanthosine 5-phosphate => AMP + L-glutamate + GMP + 2 proton + Diphosphate | cytoplasm | 6.3.5.2 | 1149134.5.103_17.peg or 1149134.5.1136_17.peg or 1149134.5.1137_17.peg | -
Guanylate Kinase (GMP:ATP) | ATP + GMP <=> ADP + GDP | cytoplasm | 2.7.4.8 | OUW_RS13205 | -
guanylate kinase (GMPdATP) | dATP + GMP <=> dADP + GDP | cytoplasm | 2.7.4.8 | OUW_RS13205 | -
adenylate kinase (dATP) | AMP + dATP <=> ADP + dADP | cytoplasm | - | 1149134.5.1063_17.peg | -
Nucleoside-Diphosphate Kinase (ATP:dADP) | ATP + dADP <=> ADP + dATP | cytoplasm | 2.7.4.6 | OUW_RS04770 | -
ATP:AMP Phosphotransferase Ec:2.7.4.11 | ATP + dAMP(2-) <=> ADP + dADP | cytoplasm | 2.7.4.11 | OUW_RS18745 | -
Inosine hydrolase | Water + Inosine => Hypoxanthine + D-ribose | cytoplasm | 3.2.2.8 | OUW_RS18335 | -
hypoxanthine dehydrogenase | Water + Hypoxanthine + Nicotinamide adenine dinucleotide => proton + Nicotinamide adenine dinucleotide - reduced + Xanthine | cytoplasm | 1.17.1.4 | OUW_RS12620 or OUW_RS12615 or OUW_RS12620 | -
Purine-Nucleoside Phosphorylase (Xanthosine) | hydrogenphosphate + xanthosine <=> alpha-D-Ribose 1-phosphate + Xanthine | cytoplasm | 2.4.2.-, 2.4.2.1 | OUW_RS18085 | -
Purine-Nucleoside Phosphorylase (Adenosine) | Adenosine + hydrogenphosphate <=> Adenine + alpha-D-Ribose 1-phosphate | cytoplasm | 2.4.2.1 | OUW_RS18085 | -
Nucleoside-Diphosphate Kinase (ATP:GDP) | ATP + GDP <=> ADP + GTP | cytoplasm | 2.7.4.6 | OUW_RS04770 | -
Nucleoside-Diphosphate Kinase (ATP:UDP) | ATP + UDP <=> ADP + UTP | cytoplasm | 2.7.4.6 | 1149134.5.3997_16.peg | -
CTP Synthase (NH3) | ATP + Ammonium + UTP => ADP + CTP + 2 proton + hydrogenphosphate | cytoplasm | 6.3.4.2 | OUW_RS23590 | -
Uridine triphosphate:AMP phosphotransferase | AMP + UTP <=> ADP + UDP | cytoplasm | 2.7.4.10 | 1149134.5.1063_17.peg | -
guanosine-3,5-bis(diphosphate) 3-diphosphatase | Water + Guanosine 3,5-bis(diphosphate) => GDP + Diphosphate | cytoplasm | 3.1.7.2 | OUW_RS06915 or OUW_RS21095 | -
Ribonucleoside-Diphosphate Reductase (ADP) | ADP + Reduced thioredoxin => dADP + Water + Oxidized thioredoxin | cytoplasm | 1.17.4.1 | OUW_RS16710 and OUW_RS16830 and OUW_RS16825 | -
Ribonucleoside-Diphosphate Reductase (GDP) | GDP + Reduced thioredoxin => dGDP + Water + Oxidized thioredoxin | cytoplasm | 1.17.4.1 | OUW_RS16710 and OUW_RS16825 and OUW_RS16830 | -
Ribonucleoside-Diphosphate Reductase (UDP) | Reduced thioredoxin + UDP => dUDP + Water + Oxidized thioredoxin | cytoplasm | 1.17.4.1 | OUW_RS16710 and OUW_RS16825 and OUW_RS16830 | -
adenylate kinase (dUTP) | AMP + dUTP <=> ADP + dUDP | cytoplasm | - | 1149134.5.1063_17.peg | -
Nucleoside-Diphosphate Kinase (ATP:dUDP) | ATP + dUDP <=> ADP + dUTP | cytoplasm | 2.7.4.6 | OUW_RS04770 | -
Sulfate Adenylyltransferase | ATP + proton + sulfate => 5-adenylyl sulfate(2-) + Diphosphate | cytoplasm | 2.7.7.4 | 1149134.5.3930_9.peg or 1149134.5.3931_10.peg or 1149134.5.4054_9.peg or 1149134.5.4055_10.peg or 1149134.5.4689_9.peg or 1149134.5.4690_10.peg | -
Adenylyl-Sulfate Kinase | 5-adenylyl sulfate(2-) + ATP => ADP + proton + Phosphoadenosine phosphosulfate | cytoplasm | 2.7.1.25 | 1149134.5.3930_9.peg or 1149134.5.4689_9.peg | -
Thymidylate Synthase | dUMP + 5,10-Methylenetetrahydrofolate => 7,8-Dihydrofolate + dTMP | cytoplasm | 2.1.1.45 | 1149134.5.1838_20.peg | -
DTMP Kinase | ATP + dTMP => ADP + dTDP | cytoplasm | 2.7.4.12, 2.7.4.13, 2.7.4.9 | OUW_RS17780 | -
adenylate kinase (dTTP) | AMP + dTTP <=> ADP + dTDP | cytoplasm | - | 1149134.5.1063_17.peg | -
Nucleoside-Diphosphate Kinase (ATP:dTDP) | ATP + dTDP <=> ADP + dTTP | cytoplasm | 2.7.4.6 | OUW_RS04770 | -
uridylate kinase (UMP) | ATP + UMP => ADP + UDP | cytoplasm | 2.7.4.22 | 1149134.5.1735_15.peg | -
Xanthosine hydrolase | Water + xanthosine => D-ribose + Xanthine | cytoplasm | 3.2.2.8 | OUW_RS18335 | -
ITPcytidine 5-phosphotransferase | Cytidine + ITP(3-) => CMP + proton + IDP(3-) | cytoplasm | 2.7.4.14 | OUW_RS23555 | -
Nucleoside-Diphosphate Kinase (ATP:IDP) | ATP + IDP(3-) <=> ADP + ITP(3-) | cytoplasm | 2.7.4.6 | OUW_RS04770 | -

Genes: 1149134.5.1063_17.peg, OUW_RS18745, OUW_RS21860, OUW_RS09305, OUW_RS12060, OUW_RS05540, OUW_RS03125, OUW_RS23585, 1149134.5.3930_9.peg, 1149134.5.4689_9.peg, 1149134.5.4621.peg, OUW_RS23590, OUW_RS23555, OUW_RS18135, OUW_RS13205, OUW_RS17780, OUW_RS18085, 1149134.5.103_17.peg, 1149134.5.1136_17.peg, 1149134.5.1137_17.peg, OUW_RS18335, OUW_RS12620, OUW_RS12615, 1149134.5.1139_19.peg, OUW_RS04770, 1149134.5.3997_16.peg, OUW_RS06915, OUW_RS21095, OUW_RS16710, OUW_RS16830, OUW_RS16825, 1149134.5.3931_10.peg, 1149134.5.4054_9.peg, 1149134.5.4055_10.peg, 1149134.5.4690_10.peg, 1149134.5.1838_20.peg, 1149134.5.1735_15.peg